Tryptophan metabolism in Saccharomyces cerevisiae S288C
Subsystem of Model Exported from COBRA Toolbox (hongzhonglu/yeast_GEM_multi_omics_analysis), a genome-scale metabolic model of Saccharomyces cerevisiae S288C. It holds 13 reactions and 12 genes.

1. aldehyde dehydrogenase (indole-3-acetaldehyde, NAD)
   H2O + indol-3-ylacetaldehyde + NAD => 2 H+ + indole-3-acetate + NADH  (cytoplasm)
   Genes: ALD4

2. aldehyde dehydrogenase (indole-3-acetaldehyde, NADP)
   H2O + indol-3-ylacetaldehyde + NADP(+) => 2 H+ + indole-3-acetate + NADPH  (cytoplasm)
   Genes: ALD5 or ALD4

3. indole-3-pyruvate decarboxylase
   H+ + indole-3-pyruvate => carbon dioxide + indol-3-ylacetaldehyde  (cytoplasm)
   Genes: PDC6 or PDC1 or PDC5

4. aldehyde dehydrogenase (indole-3-acetaldehyde, NADP)
   H2O + indol-3-ylacetaldehyde + NADP(+) => 2 H+ + indole-3-acetate + NADPH  (cytoplasm)
   Genes: ALD6

5. Indole-3-acetaldehyde:NAD+ oxidoreductase
   H2O + indol-3-ylacetaldehyde + NAD => 2 H+ + indole-3-acetate + NADH  (cytoplasm)
   Genes: HFD1
   Note: added after new annotation (PR #142)

6. L-tryptophan:oxygen 2,3-oxidoreductase (decyclizing)
   L-tryptophan + oxygen => N-formyl-L-kynurenine  (cytoplasm)
   Genes: BNA2

7. N-formyl-L-kynurenine amidohydrolase
   H2O + N-formyl-L-kynurenine => formate + H+ + L-kynurenine  (cytoplasm)
   Genes: BNA7

8. kynurenine 3-monooxygenase
   H+ + L-kynurenine + NADPH + oxygen => 3-hydroxy-L-kynurenine + H2O + NADP(+)  (cytoplasm)
   Genes: BNA4

9. 3-hydroxy-L-kynurenine hydrolase
   3-hydroxy-L-kynurenine + H2O => 3-hydroxyanthranilate + H+ + L-alanine  (cytoplasm)
   Genes: BNA5
   Note: model.S(601,40) curated (PR #222)

10. 3-hydroxyanthranilate 3,4-dioxygenase
   3-hydroxyanthranilate + oxygen => 2-amino-3-carboxymuconate-6-semialdehyde  (cytoplasm)
   Genes: BNA1
   Note: KEGG ID curated (PR #220) | model.S(601,42) curated (PR #222)

11. spontaneous 2-amino-3-carboxymuconate-6-semialdehyde to quinolinate
   2-amino-3-carboxymuconate-6-semialdehyde => H+ + H2O + quinolinate  (cytoplasm)
   Note: model.S(601,849) curated (PR #222)

12. spontaneous kynurenic acid to quinaldic acid
   2 H+ + NADPH + kynurenic acid => H2O + NADP(+) + quinaldic acid  (cytoplasm)
   Note: MetaNetX ID curated (PR #220) | KEGG ID curated (PR #220) | model.S(951,848) curated (PR #222) | model.S(955,848) curated (PR #222) | model.S(610,848) curated (PR #222) | model.S(601,848) curated (PR #222)

13. 5-Hydroxyindoleacetaldehyde:NAD+ oxidoreductase
   H2O + NAD + 5-Hydroxyindoleacetaldehyde <=> 2 H+ + NADH + 5-Hydroxyindoleacetate  (cytoplasm)
   Genes: HFD1
   Note: added after new annotation (PR #142) | model.S(601,3662) curated (PR #222)